Path2Models BMID000000142183: Tyrosine metabolism
Organism: Vibrio parahaemolyticus BB22OP
10 reactions and 11 genes.
The model assigns no subsystems; reactions are grouped by the KEGG pathway of their KEGG reaction, so a group may be only a fragment of its pathway. Arrows are two-way because the pipeline did not curate directions.

1. Succinate-semialdehyde:NADP+ oxidoreductase, EC 1.2.1.16, 1.2.1.79
   2 H(+) + succinate(2-) + NADPH <=> 4-oxobutanoate + H2O + NADP(+)  (intracellular)
   Genes: VPBB_1630 or VPBB_2450
   KEGG R00714

2. Succinate-semialdehyde:NAD+ oxidoreductase, EC 1.2.1.16, 1.2.1.24
   2 H(+) + NADH(2-) + succinate(2-) <=> 4-oxobutanoate + H2O + NAD(+)  (intracellular)
   Genes: VPBB_1630 or VPBB_2450
   KEGG R00713

3. 3,4-dihydroxyphenylethyleneglycol:NAD+ oxidoreductase, EC 1.1.1.1
   3,4-dihydroxyphenylethyleneglycol + NAD(+) <=> H(+) + NADH(2-) + 3,4-dihydroxymandelaldehyde  (intracellular)
   Genes: VPBB_1956 or VPBB_A0064 or VPBB_A0513
   KEGG R04880

4. Homogentisate:oxygen 1,2-oxidoreductase (decyclizing), EC 1.13.11.5
   H(+) + 4-maleylacetoacetate <=> homogentisate + dioxygen  (intracellular)
   Genes: VPBB_1272
   KEGG R02519

5. 4-Hydroxyphenylpyruvate:oxygen oxidoreductase (hydroxylating,decarboxylating), EC 1.13.11.27
   CO(2) + homogentisate <=> 3-(4-hydroxyphenyl)pyruvate + dioxygen  (intracellular)
   Genes: VPBB_1271
   KEGG R02521

6. L-tyrosine:2-oxoglutarate aminotransferase, EC 2.6.1.1, 2.6.1.5, 2.6.1.57, 2.6.1.9
   2-oxoglutarate + L-tyrosine zwitterion <=> 3-(4-hydroxyphenyl)pyruvate + L-glutamate  (intracellular)
   Genes: VPBB_1066 or VPBB_1741
   KEGG R00734

7. L-Tyrosine:oxygen oxidoreductase (deaminating), EC 1.4.3.2
   H(+) + H2O + dioxygen + L-tyrosine zwitterion <=> H(+) + NH4(+) + 3-(4-hydroxyphenyl)pyruvate + hydrogen peroxide  (intracellular)
   Genes: VPBB_1066 or VPBB_1741
   KEGG R00729

8. L-tyrosine:pyruvate aminotransferase, EC 2.6.1.58
   pyruvate + L-tyrosine zwitterion <=> 3-(4-hydroxyphenyl)pyruvate + L-alanine zwitterion  (intracellular)
   Genes: VPBB_1066 or VPBB_1741
   KEGG R09254

9. 5-Carboxymethyl-2-hydroxymuconate delta2,delta4-2-oxo,delta3-isomerase, EC 5.3.3.10
   (3E)-5-oxopent-3-ene-1,2,5-tricarboxylate <=> 5-Carboxy-2-oxohept-3-enedioate  (intracellular)
   Genes: VPBB_0253
   KEGG R04379

10. 4-fumarylacetoacetate fumarylhydrolase, EC 3.7.1.2
   H2O + 4-fumarylacetoacetate(2-) <=> H(+) + acetoacetate + fumarate(2-)  (intracellular)
   Genes: VPBB_1273
   KEGG R01364

Genes: VPBB_1271, VPBB_1630, VPBB_2450, VPBB_1956, VPBB_A0064, VPBB_A0513, VPBB_1272, VPBB_0253, VPBB_1066, VPBB_1741, VPBB_1273